One subsystem of Pichia pastoris genome-scale metabolic model (pkocabas80/iPichia2), a genome-scale metabolic model of Komagataella pastoris: 17 reactions and 16 genes.

- h2o + l-cystathionine -> ammonium + pyruvate + l-homocysteine in the peroxisome. cystathione b-lyase, peroxisomal (EC 4.4.1.8), encoded by COBRAProtein360 [PAS_chr2-1_0358].
- phosphate + 5-methylthioadenosine -> adenine + 5-methylthio-5-deoxy-d-ribose 1-phosphate in the cytosol. 5'-methylthioadenosine phosphorylase (EC 2.4.2.28), encoded by COBRAProtein1024 [RPPA05610].
- 5-methylthio-5-deoxy-d-ribose 1-phosphate <-> 5-methylthio-5-deoxy-d-ribulose 1-phosphate in the cytosol. 5-methylthioribose-1-phosphate isomerase (EC 5.3.1.23), encoded by COBRAProtein263 [PAS_chr1-4_0545].
- 5-methylthio-5-deoxy-d-ribulose 1-phosphate -> h2o + 2,3-diketo-5-methylthio-1-phosphopentane in the cytosol. 5-Methylthio-5-deoxy-D-ribulose 1-phosphate dehydratase (EC 4.2.1.109), encoded by COBRAProtein887 [PAS_chr4_0280].
- acetyl-coa + l-homoserine -> coa + o-acetyl-l-homoserine in the cytosol. homoserine O-trans-acetylase (EC 2.3.1.31), encoded by COBRAProtein1004 [PAS_chr4_0865].
- o-acetyl-l-homoserine + methanethiol -> h+ + l-methionine + acetate in the cytosol. O-acetylhomoserine (thiol)-lyase (EC 4.2.99.10), encoded by COBRAProtein898 [PAS_chr4_0330].
- h2o + atp + l-methionine -> diphosphate + phosphate + s-adenosyl-l-methionine in the cytosol. methionine adenosyltransferase (EC 2.5.1.6), encoded by COBRAProtein763 [PAS_chr3_0876].
- h+ + s-adenosyl-l-methionine -> co2 + s-adenosylmethioninamine in the cytosol. adenosylmethionine decarboxylase (EC 4.1.1.50), encoded by COBRAProtein331 [PAS_chr2-1_0202].
- s-adenosyl-l-methionine + 2-(3-carboxy-3-aminopropyl)-l-histidine -> h+ + s-adenosyl-l-homocysteine + 2-[3-carboxy-3-(methylammonio)propyl]-l-histidine in the cytosol. diphthine synthase (EC 2.1.1.98), encoded by COBRAProtein401 [PAS_chr2-1_0577].
- h2o + s-adenosyl-l-homocysteine -> adenosine + l-homocysteine in the cytosol. adenosylhomocysteinase (EC 3.3.1.1), encoded by COBRAProtein767 [PAS_chr3_0890].
- l-homocysteine + 5-methyltetrahydropteroyltri-l-glutamate -> l-methionine + tetrahydropteroyltri-l-glutamate in the cytosol. 5-methyltetrahydropteroyltriglutamate-homocysteine S-methyltransferase (EC 2.1.1.14), encoded by COBRAProtein321 [PAS_chr2-1_0160].
- l-homocysteine + 5-methyltetrahydrofolate -> l-methionine + tetrahydrofolate in the cytosol. methionine synthase (EC 2.1.1.13), encoded by COBRAProtein321 [PAS_chr2-1_0160] or COBRAProtein960 [PAS_chr4_0664].
- l-cysteine + o-acetyl-l-homoserine -> h+ + acetate + l-cystathionine in the cytosol. Cystathionine gamma-synthase (EC 2.5.1.48), encoded by COBRAProtein434 [PAS_chr2-1_0752].
- h2o + l-cystathionine -> ammonium + l-cysteine + 2-oxobutanoate in the cytosol. cystathionine g-lyase (EC 4.4.1.1), encoded by COBRAProtein256 [PAS_chr1-4_0489].
- l-cysteine + o-succinyl-l-homoserine -> h+ + succinate + l-cystathionine in the cytosol. O-succinylhomoserine lyase (L-cysteine) (EC 4.2.99.9), no gene assigned.
- h2o + l-cystathionine -> ammonium + l-homocysteine + pyruvate in the cytosol. cystathionine b-lyase (EC 4.4.1.8), encoded by COBRAProtein360 [PAS_chr2-1_0358].
- l-glutamate + 2-keto-4-methylthiobutyrate -> 2-oxoglutarate + l-methionine in the cytosol. 2-keto-4-methylthiobutyrate transamination (EC 2.6.1.57), encoded by COBRAProtein275 [PAS_chr1-4_0608] or COBRAProtein855 [PAS_chr4_0147].

Genes: COBRAProtein898, COBRAProtein360, COBRAProtein321, COBRAProtein1024, COBRAProtein331, COBRAProtein767, COBRAProtein256, COBRAProtein401, COBRAProtein1004, COBRAProtein887, COBRAProtein763, COBRAProtein960, COBRAProtein263, COBRAProtein275, COBRAProtein855, COBRAProtein434

Subsystem: Methionine Metabolism